One subsystem of 784613.4 (emmamglass/ProbioticsAndWomensHealth), a genome-scale metabolic model of Lactobacillus delbrueckii subsp. bulgaricus PB2003/044-T3-4: 3 reactions and 3 genes.
The model file names no subsystems; reactions are grouped by the subsystem or pathway that their identifiers have in BiGG, VMH, KEGG or MetaCyc, so a group may be only a fragment of its pathway.
The model names genes by KEGG entries, such as put:PT7_0456. These are probably homologs, not this organism's own genes.

1. 5-fluoromuconolactone lactonohydrolase, EC 3.1.1.45
   5-Fluoromuconolactone + H2O <-> F- + 2 H+ + Maleylacetate  (cytosol)
   Genes: put:PT7_0456 or lgl:AO203_08880

2. 4-fluoromuconolactone lactonohydrolase, EC 3.1.1.45
   4-Fluoromuconolactone + H2O <-> 2 H+ + F- + Maleylacetate  (cytosol)
   Genes: put:PT7_0456 or lgl:AO203_08880

3. 4-fluoromuconolactone lyase (decyclizing), EC 5.5.1.1
   4-Fluoromuconolactone -> 3-Fluoro-cis,cis-muconate + H+  (cytosol)
   Genes: pdx:Psed_0821

Genes: put:PT7_0456, lgl:AO203_08880, pdx:Psed_0821

Subsystem: Fluorobenzoate degradation